iIT341 (SBRG/bigg_models): Fatty Acid Synthesis
Organism: Helicobacter pylori 26695
12 reactions and 11 genes.

1. ACCOACr
   Bicarbonate + ATP + Acetyl-CoA <-> H+ + Phosphate + Malonyl-CoA + ADP  (cytosol)
   Genes: (HP0370) and (HP0371) and (HP0950) and (HP0557)

2. Malonyl-CoA-ACP transacylase (MCOATA), EC 2.3.1.-, 2.3.1.0, 2.3.1.39
   acyl carrier protein + Malonyl-CoA <-> Malonyl-[acyl-carrier protein] + CoA  (cytosol)
   Genes: HP0090

3. Fatty acid biosynthesis (n-C14:0) (C140SN)
   12 NADPH + 17 H+ + Acetoacetyl-ACP + 5 Malonyl-[acyl-carrier protein] -> Myristoyl-ACP (n-C14:0ACP) + 6 H2O + 12 NADP+ + 5 CO2 + 5 acyl carrier protein  (cytosol)
   Genes: (HP1376) and (HP0561) and (HP0558) and (HP0195)

4. Acetyl-CoA ACP transacylase (ACOATA), EC 2.3.1.-, 2.3.1.179, 2.3.1.180
   acyl carrier protein + Acetyl-CoA <-> CoA + Acetyl-ACP  (cytosol)
   Genes: HP0202

5. Beta-ketoacyl-ACP synthase (KAS14), EC 2.3.1.-, 2.3.1.179, 2.3.1.180
   H+ + Acetyl-ACP + Malonyl-[acyl-carrier protein] -> Acetoacetyl-ACP + CO2 + acyl carrier protein  (cytosol)
   Genes: HP0558

6. Fatty acid biosynthesis (n-C16:0) (C160SN)
   20 H+ + 14 NADPH + 6 Malonyl-[acyl-carrier protein] + Acetoacetyl-ACP -> Palmitoyl-ACP (n-C16:0ACP) + 7 H2O + 6 acyl carrier protein + 14 NADP+ + 6 CO2  (cytosol)
   Genes: (HP0561) and (HP1376) and (HP0558) and (HP0195)

7. 3-hydroxy-octadecanoyl-ACP synthesis (KAS_HP2)
   Palmitoyl-ACP (n-C16:0ACP) + NADPH + Malonyl-[acyl-carrier protein] + 2 H+ -> (R)-3-Hydroxyoctadecanoyl-[acyl-carrier protein] + NADP+ + CO2 + acyl carrier protein  (cytosol)
   Genes: (HP0561) and (HP1376) and (HP0558) and (HP0195)

8. C180SN
   23 H+ + Acetoacetyl-ACP + 7 Malonyl-[acyl-carrier protein] + 16 NADPH -> 7 acyl carrier protein + 8 H2O + 16 NADP+ + Octadecanoyl-ACP (n-C18:0ACP) + 7 CO2  (cytosol)
   Genes: (HP0561) and (HP1376) and (HP0558) and (HP0195)

9. Fatty acid biosynthesis (n-C18:1) (C181SN)
   15 NADPH + 22 H+ + Acetoacetyl-ACP + 7 Malonyl-[acyl-carrier protein] -> 8 H2O + cis-octadec-11-enoyl-[acyl-carrier protein] (n-C18:1) + 15 NADP+ + 7 CO2 + 7 acyl carrier protein  (cytosol)
   Genes: (HP1376) and (HP0561) and (HP0558) and (HP0195)

10. C190cSN
   cis-octadec-11-enoyl-[acyl-carrier protein] (n-C18:1) + S-Adenosyl-L-methionine -> H+ + S-Adenosyl-L-homocysteine + 19 carbon cyclopropane-ACP  (cytosol)
   Genes: (HP0416) or (HP1376) and (HP0561) and (HP0558) and (HP0195)

11. 3-hydroxy-palmetoyl-ACP synthesis (KAS_HP)
   Myristoyl-ACP (n-C14:0ACP) + NADPH + Malonyl-[acyl-carrier protein] + 2 H+ -> acyl carrier protein + NADP+ + CO2 + R-3-hydroxypalmitoyl-[acyl-carrier protein]  (cytosol)

12. Beta-ketoacyl-ACP synthase (2) (KAS15), EC 2.3.1.180
   H+ + Malonyl-[acyl-carrier protein] + Acetyl-CoA -> Acetoacetyl-ACP + CO2 + CoA  (cytosol)
   Genes: HP0202